A KEGG organism pathway
Organism: Arcobacter sp. L (Prokaryotes > Bacteria > Campylobacterota > Arcobacter) (part 2 of 6)
Genes are placed on KEGG's reference pathway by orthology. The organism may not use every step.

Reaction sequence 8 (genes listed for only part of it)
(7) O-Phospho-L-homoserine <=> L-Cystathionine. Reaction R13363. No gene is listed for this step.
(8) L-Cystathionine <=> L-Homocysteine. L-Cystathionine + H2O <=> L-Homocysteine + Ammonia + Pyruvate (R01286, EC 4.4.1.13). Catalysed by cysteine-S-conjugate beta-lyase: ABLL_2206; cysteine-S-conjugate beta-lyase: ABLL_0459.
(9) L-Homocysteine <=> L-Methionine. 5-Methyltetrahydrofolate + L-Homocysteine <=> Tetrahydrofolate + L-Methionine (R00946, EC 2.1.1.13). Catalysed by 5-methyltetrahydrofolate--homocysteine methyltransferase: ABLL_0218. Alternatively: 5-Methyltetrahydropteroyltri-L-glutamate + L-Homocysteine <=> Tetrahydropteroyltri-L-glutamate + L-Methionine (R04405, EC 2.1.1.14). Catalysed by 5-methyltetrahydropteroyltriglutamate--homocysteine methyltransferase: ABLL_2519.

Reaction sequence 9
(1) ADP <=> dADP. dADP + Thioredoxin disulfide + H2O <=> Thioredoxin + ADP (R02017, EC 1.17.4.1). Catalysed by ribonucleoside-diphosphate reductase alpha chain: ABLL_0079; ribonucleoside-diphosphate reductase beta chain: ABLL_0080.
(2) dADP <=> dATP. ATP + dADP <=> ADP + dATP (R01137, EC 2.7.4.6). Catalysed by nucleoside-diphosphate kinase: ABLL_0408.
(3) New starting compound: GDP <=> dGDP. dGDP + Thioredoxin disulfide + H2O <=> GDP + Thioredoxin (R02019, EC 1.17.4.1). Catalysed by ribonucleoside-diphosphate reductase alpha chain: ABLL_0079; ribonucleoside-diphosphate reductase beta chain: ABLL_0080.
(4) dGDP <=> dGTP. ATP + dGDP <=> ADP + dGTP (R01857, EC 2.7.4.6). Catalysed by nucleoside-diphosphate kinase: ABLL_0408.
(5) New starting compound: CDP <=> dCDP. dCDP + Thioredoxin disulfide + H2O <=> Thioredoxin + CDP (R02024, EC 1.17.4.1). Catalysed by ribonucleoside-diphosphate reductase alpha chain: ABLL_0079; ribonucleoside-diphosphate reductase beta chain: ABLL_0080.
(6) dCDP <=> dCTP. ATP + dCDP <=> ADP + dCTP (R02326, EC 2.7.4.6). Catalysed by nucleoside-diphosphate kinase: ABLL_0408.
(7) New starting compound: UDP <=> dUDP. dUDP + Thioredoxin disulfide + H2O <=> Thioredoxin + UDP (R02018, EC 1.17.4.1). Catalysed by ribonucleoside-diphosphate reductase alpha chain: ABLL_0079; ribonucleoside-diphosphate reductase beta chain: ABLL_0080.
(8) dUDP <=> dUTP. ATP + dUDP <=> ADP + dUTP (R02331, EC 2.7.4.6). Catalysed by nucleoside-diphosphate kinase: ABLL_0408.

Reaction sequence 10
(1) Oxaloacetate <=> Phosphoenolpyruvate. ATP + Oxaloacetate <=> ADP + Phosphoenolpyruvate + CO2 (R00341, EC 4.1.1.49). Catalysed by phosphoenolpyruvate carboxykinase (ATP): ABLL_1555.
(2) Phosphoenolpyruvate <=> 2-Phospho-D-glycerate. 2-Phospho-D-glycerate <=> Phosphoenolpyruvate + H2O (R00658, EC 4.2.1.11). Catalysed by enolase 1/2/3: ABLL_2691.
(3) 2-Phospho-D-glycerate <=> 3-Phospho-D-glycerate (R01518, EC 5.4.2.12). Catalysed by 2,3-bisphosphoglycerate-independent phosphoglycerate mutase: ABLL_2480.
(4) 3-Phospho-D-glycerate <=> 3-Phospho-D-glyceroyl phosphate. ATP + 3-Phospho-D-glycerate <=> ADP + 3-Phospho-D-glyceroyl phosphate (R01512, EC 2.7.2.3). Catalysed by phosphoglycerate kinase: ABLL_2608.
(5) 3-Phospho-D-glyceroyl phosphate <=> D-Glyceraldehyde 3-phosphate. D-Glyceraldehyde 3-phosphate + Orthophosphate + NAD+ <=> 3-Phospho-D-glyceroyl phosphate + NADH + H+ (R01061, EC 1.2.1.12). Catalysed by glyceraldehyde 3-phosphate dehydrogenase (phosphorylating): ABLL_2609.
(6) D-Glyceraldehyde 3-phosphate <=> Glycerone phosphate (R01015, EC 5.3.1.1). Catalysed by triosephosphate isomerase (TIM): ABLL_2607.
(7) Glycerone phosphate + D-Glyceraldehyde 3-phosphate <=> D-Fructose 1,6-bisphosphate. D-Fructose 1,6-bisphosphate <=> Glycerone phosphate + D-Glyceraldehyde 3-phosphate (R01068, EC 4.1.2.13). Catalysed by fructose-bisphosphate aldolase, class II: ABLL_0506.
(8) D-Fructose 1,6-bisphosphate <=> D-Fructose 6-phosphate. D-Fructose 1,6-bisphosphate + H2O <=> D-Fructose 6-phosphate + Orthophosphate (R00762, EC 3.1.3.11). Catalysed by fructose-1,6-bisphosphatase I: ABLL_1547.

Reaction sequence 11
(1) GTP <=> Formamidopyrimidine nucleoside triphosphate. GTP + H2O <=> Formamidopyrimidine nucleoside triphosphate (R00428, EC 3.5.4.16). Catalysed by GTP cyclohydrolase IA: ABLL_2146; GTP cyclohydrolase I: ABLL_2410.
(2) Formamidopyrimidine nucleoside triphosphate <=> 2,5-Diaminopyrimidine nucleoside triphosphate. Formamidopyrimidine nucleoside triphosphate + H2O <=> 2,5-Diaminopyrimidine nucleoside triphosphate + Formate (R05046, EC 3.5.4.16). Catalysed by GTP cyclohydrolase IA: ABLL_2146; GTP cyclohydrolase I: ABLL_2410.
(3) 2,5-Diaminopyrimidine nucleoside triphosphate <=> 2,5-Diamino-6-(5'-triphosphoryl-3',4'-trihydroxy-2'-oxopentyl)-amino-4-oxopyrimidine (R05048, EC 3.5.4.16). Catalysed by GTP cyclohydrolase IA: ABLL_2146; GTP cyclohydrolase I: ABLL_2410.
(4) 2,5-Diamino-6-(5'-triphosphoryl-3',4'-trihydroxy-2'-oxopentyl)-amino-4-oxopyrimidine <=> 7,8-Dihydroneopterin 3'-triphosphate. 7,8-Dihydroneopterin 3'-triphosphate + H2O <=> 2,5-Diamino-6-(5'-triphosphoryl-3',4'-trihydroxy-2'-oxopentyl)-amino-4-oxopyrimidine (R04639, EC 3.5.4.16). Catalysed by GTP cyclohydrolase IA: ABLL_2146; GTP cyclohydrolase I: ABLL_2410.
(5) 7,8-Dihydroneopterin 3'-triphosphate <=> 6-Carboxy-5,6,7,8-tetrahydropterin. 7,8-Dihydroneopterin 3'-triphosphate + H2O <=> 6-Carboxy-5,6,7,8-tetrahydropterin + Acetaldehyde + Triphosphate (R09959, EC 4.1.2.50). Catalysed by 6-pyruvoyltetrahydropterin/6-carboxytetrahydropterin synthase: ABLL_2228, ABLL_2534.
(6) 6-Carboxy-5,6,7,8-tetrahydropterin <=> 7-Carboxy-7-carbaguanine. 6-Carboxy-5,6,7,8-tetrahydropterin <=> 7-Carboxy-7-carbaguanine + Ammonia (R10002, EC 4.3.99.3). Catalysed by 7-carboxy-7-deazaguanine synthase: ABLL_2535.
(7) 7-Carboxy-7-carbaguanine <=> 7-Cyano-7-carbaguanine. 2 ATP + Ammonia + 7-Carboxy-7-carbaguanine <=> 2 AMP + 2 Diphosphate + 7-Cyano-7-carbaguanine (R09978, EC 6.3.4.20). Catalysed by 7-cyano-7-deazaguanine synthase: ABLL_2533.
(8) 7-Cyano-7-carbaguanine <=> 7-Aminomethyl-7-carbaguanine. 7-Aminomethyl-7-carbaguanine + 2 NADP+ <=> 7-Cyano-7-carbaguanine + 2 NADPH + 2 H+ (R07605, EC 1.7.1.13). Catalysed by 7-cyano-7-deazaguanine reductase: ABLL_0005.

Reaction sequence 12
(1) Phosphoenolpyruvate + D-Erythrose 4-phosphate <=> 2-Dehydro-3-deoxy-D-arabino-heptonate 7-phosphate. Phosphoenolpyruvate + D-Erythrose 4-phosphate + H2O <=> 2-Dehydro-3-deoxy-D-arabino-heptonate 7-phosphate + Orthophosphate (R01826, EC 2.5.1.54). Catalysed by 3-deoxy-7-phosphoheptulonate synthase: ABLL_0359.
(2) 2-Dehydro-3-deoxy-D-arabino-heptonate 7-phosphate <=> 3-Dehydroquinate. 2-Dehydro-3-deoxy-D-arabino-heptonate 7-phosphate <=> 3-Dehydroquinate + Orthophosphate (R03083, EC 4.2.3.4). Catalysed by 3-dehydroquinate synthase: ABLL_1715.
(3) 3-Dehydroquinate <=> 3-Dehydroshikimate. 3-Dehydroquinate <=> 3-Dehydroshikimate + H2O (R03084, EC 4.2.1.10). Catalysed by 3-dehydroquinate dehydratase II: ABLL_0628.
(4) 3-Dehydroshikimate <=> Shikimate. Shikimate + NADP+ <=> 3-Dehydroshikimate + NADPH + H+ (R02413, EC 1.1.1.25). Catalysed by shikimate dehydrogenase: ABLL_1427.
(5) Shikimate <=> Shikimate 3-phosphate. ATP + Shikimate <=> ADP + Shikimate 3-phosphate (R02412, EC 2.7.1.71). Catalysed by shikimate kinase: ABLL_0516.
(6) Shikimate 3-phosphate <=> 5-O-(1-Carboxyvinyl)-3-phosphoshikimate. Phosphoenolpyruvate + Shikimate 3-phosphate <=> Orthophosphate + 5-O-(1-Carboxyvinyl)-3-phosphoshikimate (R03460, EC 2.5.1.19). Catalysed by 3-phosphoshikimate 1-carboxyvinyltransferase: ABLL_2543.
(7) 5-O-(1-Carboxyvinyl)-3-phosphoshikimate <=> Chorismate. 5-O-(1-Carboxyvinyl)-3-phosphoshikimate <=> Chorismate + Orthophosphate (R01714, EC 4.2.3.5). Catalysed by chorismate synthase: ABLL_2091.

Reaction sequence 13
(1) Oxaloacetate + Acetyl-CoA <=> Citrate. Citrate + CoA <=> Acetyl-CoA + H2O + Oxaloacetate (R00351, EC 2.3.3.1, 2.3.3.5). Catalysed by citrate synthase: ABLL_0453; 2-methylcitrate synthase: ABLL_0422.
(2) Citrate <=> Isocitrate. Citrate <=> cis-Aconitate + H2O (R01325, EC 4.2.1.3). Catalysed by aconitate hydratase 2 / 2-methylisocitrate dehydratase: ABLL_1914. Then: Isocitrate <=> cis-Aconitate + H2O (R01900, EC 4.2.1.3). Catalysed by aconitate hydratase 2 / 2-methylisocitrate dehydratase: ABLL_1914. Alternatively: Citrate <=> Isocitrate (R01324, EC 4.2.1.3). Catalysed by aconitate hydratase 2 / 2-methylisocitrate dehydratase: ABLL_1914.
(3) Isocitrate <=> 2-Oxoglutarate. Isocitrate + NADP+ <=> Oxalosuccinate + NADPH + H+ (R01899, EC 1.1.1.42). Catalysed by isocitrate dehydrogenase: ABLL_1391. Then: Oxalosuccinate <=> 2-Oxoglutarate + CO2 (R00268, EC 1.1.1.42). Catalysed by isocitrate dehydrogenase: ABLL_1391. Alternatively: Isocitrate + NADP+ <=> 2-Oxoglutarate + CO2 + NADPH + H+ (R00267, EC 1.1.1.42). Catalysed by isocitrate dehydrogenase: ABLL_1391.

Reaction sequence 14
(1) D-Fructose 6-phosphate <=> D-Glucosamine 6-phosphate. L-Glutamine + D-Fructose 6-phosphate <=> L-Glutamate + D-Glucosamine 6-phosphate (R00768, EC 2.6.1.16). Catalysed by glutamine---fructose-6-phosphate transaminase (isomerizing): ABLL_0588.
(2) D-Glucosamine 6-phosphate <=> alpha-D-Glucosamine 1-phosphate. alpha-D-Glucosamine 1-phosphate <=> D-Glucosamine 6-phosphate (R02060, EC 5.4.2.10). Catalysed by phosphoglucosamine mutase: ABLL_0260.
(3) alpha-D-Glucosamine 1-phosphate <=> N-Acetyl-alpha-D-glucosamine 1-phosphate. Acetyl-CoA + alpha-D-Glucosamine 1-phosphate <=> CoA + N-Acetyl-alpha-D-glucosamine 1-phosphate (R05332, EC 2.3.1.157). Catalysed by bifunctional UDP-N-acetylglucosamine pyrophosphorylase / glucosamine-1-phosphate N-acetyltransferase: ABLL_2677.
(4) N-Acetyl-alpha-D-glucosamine 1-phosphate <=> UDP-N-acetyl-alpha-D-glucosamine. UTP + N-Acetyl-alpha-D-glucosamine 1-phosphate <=> Diphosphate + UDP-N-acetyl-alpha-D-glucosamine (R00416, EC 2.7.7.23). Catalysed by bifunctional UDP-N-acetylglucosamine pyrophosphorylase / glucosamine-1-phosphate N-acetyltransferase: ABLL_2677.
(5) UDP-N-acetyl-alpha-D-glucosamine <=> UDP-N-acetyl-3-(1-carboxyvinyl)-D-glucosamine. Phosphoenolpyruvate + UDP-N-acetyl-alpha-D-glucosamine <=> UDP-N-acetyl-3-(1-carboxyvinyl)-D-glucosamine + Orthophosphate (R00660, EC 2.5.1.7). Catalysed by UDP-N-acetylglucosamine 1-carboxyvinyltransferase: ABLL_2324.
(6) UDP-N-acetyl-3-(1-carboxyvinyl)-D-glucosamine <=> UDP-N-acetylmuramate. UDP-N-acetylmuramate + NAD+ <=> UDP-N-acetyl-3-(1-carboxyvinyl)-D-glucosamine + NADH + H+ (R03191, EC 1.3.1.98). Catalysed by UDP-N-acetylmuramate dehydrogenase: ABLL_2698. Alternatively: UDP-N-acetylmuramate + NADP+ <=> UDP-N-acetyl-3-(1-carboxyvinyl)-D-glucosamine + NADPH + H+ (R03192, EC 1.3.1.98). Catalysed by UDP-N-acetylmuramate dehydrogenase: ABLL_2698.

Reaction sequence 15
(1) Chorismate <=> Anthranilate. Chorismate + Ammonia <=> Anthranilate + Pyruvate + H2O (R00985, EC 4.1.3.27). Catalysed by anthranilate synthase component I: ABLL_0793; anthranilate synthase component II: ABLL_2496. Alternatively: Chorismate + L-Glutamine <=> Anthranilate + Pyruvate + L-Glutamate (R00986, EC 4.1.3.27). Catalysed by anthranilate synthase component I: ABLL_0793; anthranilate synthase component II: ABLL_2496.
(2) Anthranilate <=> N-(5-Phospho-D-ribosyl)anthranilate. N-(5-Phospho-D-ribosyl)anthranilate + Diphosphate <=> Anthranilate + 5-Phospho-alpha-D-ribose 1-diphosphate (R01073, EC 2.4.2.18). Catalysed by anthranilate phosphoribosyltransferase: ABLL_0497, ABLL_1605.
(3) N-(5-Phospho-D-ribosyl)anthranilate <=> 1-(2-Carboxyphenylamino)-1-deoxy-D-ribulose 5-phosphate (R03509, EC 5.3.1.24). Catalysed by phosphoribosylanthranilate isomerase: ABLL_1086.
(4) 1-(2-Carboxyphenylamino)-1-deoxy-D-ribulose 5-phosphate <=> Indoleglycerol phosphate. 1-(2-Carboxyphenylamino)-1-deoxy-D-ribulose 5-phosphate <=> Indoleglycerol phosphate + CO2 + H2O (R03508, EC 4.1.1.48). Catalysed by indole-3-glycerol phosphate synthase: ABLL_1096.
(5) Indoleglycerol phosphate <=> L-Tryptophan. L-Serine + Indoleglycerol phosphate <=> L-Tryptophan + D-Glyceraldehyde 3-phosphate + H2O (R02722, EC 4.2.1.20). Catalysed by tryptophan synthase alpha chain: ABLL_2271; tryptophan synthase beta chain: ABLL_0829, ABLL_1623.

Reaction sequence 16
(1) L-Glutamate <=> N-Acetyl-L-glutamate. Acetyl-CoA + L-Glutamate <=> CoA + N-Acetyl-L-glutamate (R00259, EC 2.3.1.1). Catalysed by amino-acid N-acetyltransferase: ABLL_1235; glutamate N-acetyltransferase / amino-acid N-acetyltransferase: ABLL_2284.
(2) N-Acetyl-L-glutamate <=> N-Acetyl-L-glutamate 5-phosphate. ATP + N-Acetyl-L-glutamate <=> ADP + N-Acetyl-L-glutamate 5-phosphate (R02649, EC 2.7.2.8). Catalysed by acetylglutamate kinase: ABLL_2524.
(3) N-Acetyl-L-glutamate 5-phosphate <=> N-Acetyl-L-glutamate 5-semialdehyde. N-Acetyl-L-glutamate 5-semialdehyde + Orthophosphate + NADP+ <=> N-Acetyl-L-glutamate 5-phosphate + NADPH + H+ (R03443, EC 1.2.1.38). Catalysed by N-acetyl-gamma-glutamyl-phosphate reductase: ABLL_1237.
(4) N-Acetyl-L-glutamate 5-semialdehyde <=> N-Acetylornithine. N-Acetylornithine + 2-Oxoglutarate <=> N-Acetyl-L-glutamate 5-semialdehyde + L-Glutamate (R02283, EC 2.6.1.11). Catalysed by acetylornithine/N-succinyldiaminopimelate aminotransferase: ABLL_0395, ABLL_1959.
(5) N-Acetylornithine <=> L-Ornithine. N-Acetylornithine + L-Glutamate <=> L-Ornithine + N-Acetyl-L-glutamate (R02282, EC 2.3.1.35). Catalysed by glutamate N-acetyltransferase / amino-acid N-acetyltransferase: ABLL_2284.

Reaction sequence 17
(1) IMP <=> Xanthosine 5'-phosphate. IMP + NAD+ + H2O <=> Xanthosine 5'-phosphate + NADH + H+ (R01130, EC 1.1.1.205). Catalysed by IMP dehydrogenase: ABLL_1768.
(2) Xanthosine 5'-phosphate <=> GMP. ATP + Xanthosine 5'-phosphate + Ammonia <=> AMP + Diphosphate + GMP (R01230, EC 6.3.5.2). Catalysed by GMP synthase (glutamine-hydrolysing): ABLL_1150, ABLL_1184. Alternatively: ATP + Xanthosine 5'-phosphate + L-Glutamine + H2O <=> AMP + Diphosphate + GMP + L-Glutamate (R01231, EC 6.3.5.2). Catalysed by GMP synthase (glutamine-hydrolysing): ABLL_1150, ABLL_1184.
(3) GMP <=> GDP. ATP + GMP <=> ADP + GDP (R00332, EC 2.7.4.8). Catalysed by guanylate kinase: ABLL_0663.
(4) GDP <=> GTP. ATP + GDP <=> ADP + GTP (R00330, EC 2.7.4.6). Catalysed by nucleoside-diphosphate kinase: ABLL_0408.

Reaction sequence 18
(1) UMP <=> UDP. ATP + UMP <=> ADP + UDP (R00158, EC 2.7.4.22). Catalysed by uridylate kinase: ABLL_0789.
(2) UDP <=> UTP. ATP + UDP <=> ADP + UTP (R00156, EC 2.7.4.6). Catalysed by nucleoside-diphosphate kinase: ABLL_0408.
(3) UTP <=> CTP. ATP + UTP + Ammonia <=> ADP + Orthophosphate + CTP (R00571, EC 6.3.4.2). Catalysed by CTP synthase: ABLL_2739. Alternatively: ATP + UTP + L-Glutamine + H2O <=> ADP + Orthophosphate + CTP + L-Glutamate (R00573, EC 6.3.4.2). Catalysed by CTP synthase: ABLL_2739.
(4) CTP <=> CDP. ATP + CDP <=> ADP + CTP (R00570, EC 2.7.4.6). Catalysed by nucleoside-diphosphate kinase: ABLL_0408.

Reaction sequence 19
(1) L-Aspartate <=> 4-Phospho-L-aspartate. Reaction R00480 (ABLL_1533), as in step 1 of reaction sequence 7.
(2) 4-Phospho-L-aspartate <=> L-Aspartate 4-semialdehyde. Reaction R02291 (ABLL_2281), as in step 2 of reaction sequence 7.
(3) L-Aspartate 4-semialdehyde <=> L-2,4-Diaminobutanoate. L-Glutamate + L-Aspartate 4-semialdehyde <=> 2-Oxoglutarate + L-2,4-Diaminobutanoate (R06977, EC 2.6.1.76). Catalysed by diaminobutyrate-2-oxoglutarate transaminase: ABLL_2143.
(4) L-2,4-Diaminobutanoate <=> N(gamma)-Acetyldiaminobutyrate. L-2,4-Diaminobutanoate + Acetyl-CoA <=> N(gamma)-Acetyldiaminobutyrate + CoA (R06978, EC 2.3.1.178). Catalysed by L-2,4-diaminobutyric acid acetyltransferase: ABLL_2142.
(5) N(gamma)-Acetyldiaminobutyrate <=> Ectoine. N(gamma)-Acetyldiaminobutyrate <=> H2O + Ectoine (R06979, EC 4.2.1.108). Catalysed by L-ectoine synthase: ABLL_2144.

Reaction sequence 20
(1) L-Aspartate <=> Iminoaspartate. L-Aspartate + Oxygen <=> Iminoaspartate + Hydrogen peroxide (R00481, EC 1.4.3.16). Catalysed by L-aspartate oxidase: ABLL_1148.
(2) Iminoaspartate <=> Quinolinate. Quinolinate + 2 H2O + Orthophosphate <=> Iminoaspartate + Glycerone phosphate (R04292, EC 2.5.1.72). Catalysed by quinolinate synthase: ABLL_2559.
(3) Quinolinate <=> Nicotinate D-ribonucleotide. Nicotinate D-ribonucleotide + Diphosphate + CO2 <=> Quinolinate + 5-Phospho-alpha-D-ribose 1-diphosphate (R03348, EC 2.4.2.19). Catalysed by nicotinate-nucleotide pyrophosphorylase (carboxylating): ABLL_2558.
(4) Nicotinate D-ribonucleotide <=> Deamino-NAD+. ATP + Nicotinate D-ribonucleotide <=> Diphosphate + Deamino-NAD+ (R03005, EC 2.7.7.18). Catalysed by nicotinate-nucleotide adenylyltransferase: ABLL_2610.
(5) Deamino-NAD+ <=> NAD+. ATP + Deamino-NAD+ + Ammonia <=> AMP + Diphosphate + NAD+ (R00189, EC 6.3.1.5). Catalysed by NAD+ synthase: ABLL_1578.

Reaction sequence 21
(1) L-Valine <=> 3-Methyl-2-oxobutanoic acid. Reaction R01214 (ABLL_0214), as in step 5 of reaction sequence 4.
(2) 3-Methyl-2-oxobutanoic acid <=> 2-Dehydropantoate. 5,10-Methylenetetrahydrofolate + 3-Methyl-2-oxobutanoic acid + H2O <=> Tetrahydrofolate + 2-Dehydropantoate (R01226, EC 2.1.2.11). Catalysed by 3-methyl-2-oxobutanoate hydroxymethyltransferase: ABLL_2273.
(3) 2-Dehydropantoate <=> (R)-Pantoate. (R)-Pantoate + NADP+ <=> 2-Dehydropantoate + NADPH + H+ (R02472, EC 1.1.1.169). Catalysed by 2-dehydropantoate 2-reductase: ABLL_2599.
(4) New starting compound: L-Aspartate <=> beta-Alanine. L-Aspartate <=> beta-Alanine + CO2 (R00489, EC 4.1.1.11). Catalysed by aspartate 1-decarboxylase: ABLL_0572.
(5) (R)-Pantoate + beta-Alanine <=> Pantothenate. ATP + (R)-Pantoate + beta-Alanine <=> AMP + Diphosphate + Pantothenate (R02473, EC 6.3.2.1). Catalysed by pantoate--beta-alanine ligase: ABLL_0351.

Reaction sequence 22
(1) D-Fructose 6-phosphate + D-Glyceraldehyde 3-phosphate <=> D-Erythrose 4-phosphate + D-Xylulose 5-phosphate (R01067, EC 2.2.1.1). Catalysed by transketolase: ABLL_0304.
(2) D-Erythrose 4-phosphate + D-Fructose 6-phosphate <=> Sedoheptulose 7-phosphate + D-Glyceraldehyde 3-phosphate. Sedoheptulose 7-phosphate + D-Glyceraldehyde 3-phosphate <=> D-Erythrose 4-phosphate + D-Fructose 6-phosphate (R08575, EC 2.2.1.2). Catalysed by transaldolase: ABLL_0358.
(3) Sedoheptulose 7-phosphate + D-Glyceraldehyde 3-phosphate <=> D-Ribose 5-phosphate + D-Xylulose 5-phosphate (R01641, EC 2.2.1.1). Catalysed by transketolase: ABLL_0304.
(4) D-Xylulose 5-phosphate <=> D-Ribulose 5-phosphate. D-Ribulose 5-phosphate <=> D-Xylulose 5-phosphate (R01529, EC 5.1.3.1). Catalysed by ribulose-phosphate 3-epimerase: ABLL_1085.
(5) D-Ribulose 5-phosphate <=> D-Ribose 5-phosphate. D-Ribose 5-phosphate <=> D-Ribulose 5-phosphate (R01056, EC 5.3.1.6). Catalysed by ribose 5-phosphate isomerase B: ABLL_0777.

Reaction sequence 23
(1) Pantothenate <=> D-4'-Phosphopantothenate. ATP + Pantothenate <=> ADP + D-4'-Phosphopantothenate (R03018, EC 2.7.1.33). Catalysed by type III pantothenate kinase: ABLL_0464.
(2) D-4'-Phosphopantothenate <=> (R)-4'-Phosphopantothenoyl-L-cysteine. CTP + D-4'-Phosphopantothenate + L-Cysteine <=> CMP + Diphosphate + (R)-4'-Phosphopantothenoyl-L-cysteine (R04231, EC 6.3.2.5). Catalysed by phosphopantothenoylcysteine decarboxylase / phosphopantothenate---cysteine ligase: ABLL_2676.
(3) (R)-4'-Phosphopantothenoyl-L-cysteine <=> Pantetheine 4'-phosphate. (R)-4'-Phosphopantothenoyl-L-cysteine <=> Pantetheine 4'-phosphate + CO2 (R03269, EC 4.1.1.36). Catalysed by phosphopantothenoylcysteine decarboxylase / phosphopantothenate---cysteine ligase: ABLL_2676.
(4) Pantetheine 4'-phosphate <=> Dephospho-CoA. ATP + Pantetheine 4'-phosphate <=> Diphosphate + Dephospho-CoA (R03035, EC 2.7.7.3). Catalysed by pantetheine-phosphate adenylyltransferase: ABLL_1220.
(5) Dephospho-CoA <=> CoA. ATP + Dephospho-CoA <=> ADP + CoA (R00130, EC 2.7.1.24). Catalysed by dephospho-CoA kinase: ABLL_0189.

Reaction sequence 24
(1) Pimeloyl-[acyl-carrier protein] <=> 8-Amino-7-oxononanoate. Pimeloyl-[acyl-carrier protein] + L-Alanine <=> 8-Amino-7-oxononanoate + Acyl-carrier protein + CO2 (R10124, EC 2.3.1.47). Catalysed by 8-amino-7-oxononanoate synthase: ABLL_0388.
(2) New starting compound: Pimeloyl-CoA <=> 8-Amino-7-oxononanoate. Pimeloyl-CoA + L-Alanine <=> 8-Amino-7-oxononanoate + CoA + CO2 (R03210, EC 2.3.1.47). Catalysed by 8-amino-7-oxononanoate synthase: ABLL_0388.
(3) 8-Amino-7-oxononanoate <=> 7,8-Diaminononanoate. S-Adenosyl-L-methionine + 8-Amino-7-oxononanoate <=> S-Adenosyl-4-methylthio-2-oxobutanoate + 7,8-Diaminononanoate (R03231, EC 2.6.1.62). Catalysed by adenosylmethionine---8-amino-7-oxononanoate aminotransferase: ABLL_2134.
(4) 7,8-Diaminononanoate <=> Dethiobiotin. ATP + 7,8-Diaminononanoate + CO2 <=> ADP + Orthophosphate + Dethiobiotin (R03182, EC 6.3.3.3). Catalysed by dethiobiotin synthetase: ABLL_2354.
(5) Dethiobiotin <=> Biotin. Dethiobiotin + Sulfur donor + 2 S-Adenosyl-L-methionine + 2 e- + 2 H+ <=> Biotin + 2 L-Methionine + 2 5'-Deoxyadenosine (R01078, EC 2.8.1.6). Catalysed by biotin synthase: ABLL_2695.

Reaction sequence 25
(1) Chorismate <=> 3-[(1-Carboxyvinyl)oxy]benzoate. Chorismate <=> 3-[(1-Carboxyvinyl)oxy]benzoate + H2O (R10666, EC 4.2.1.151). Catalysed by chorismate dehydratase: ABLL_2488.
(2) 3-[(1-Carboxyvinyl)oxy]benzoate <=> 6-Amino-6-deoxyfutalosine. S-Adenosyl-L-methionine + 3-[(1-Carboxyvinyl)oxy]benzoate + H2O <=> 6-Amino-6-deoxyfutalosine + L-Methionine + HCO3- (R10667, EC 2.5.1.120). Catalysed by aminodeoxyfutalosine synthase: ABLL_0385.
(3) 6-Amino-6-deoxyfutalosine <=> Dehypoxanthine futalosine. 6-Amino-6-deoxyfutalosine + H2O <=> Dehypoxanthine futalosine + Adenine (R10668, EC 3.2.2.30). Catalysed by adenosylhomocysteine/aminodeoxyfutalosine nucleosidase: ABLL_2061.
(4) Dehypoxanthine futalosine <=> Cyclic dehypoxanthine futalosine. Dehypoxanthine futalosine + S-Adenosyl-L-methionine <=> Cyclic dehypoxanthine futalosine + 5'-Deoxyadenosine + L-Methionine (R08588, EC 1.21.98.1). Catalysed by cyclic dehypoxanthinyl futalosine synthase: ABLL_1539.
(5) Cyclic dehypoxanthine futalosine <=> 1,4-Dihydroxy-6-naphthoate. Cyclic dehypoxanthine futalosine <=> 1,4-Dihydroxy-6-naphthoate + Glycerone (R08589, EC 4.1.99.29). Catalysed by 5,8-dihydroxy-2-naphthoate synthase: ABLL_2699.

Reaction sequence 26
(1) IMP <=> N6-(1,2-Dicarboxyethyl)-AMP. GTP + IMP + L-Aspartate <=> GDP + Orthophosphate + N6-(1,2-Dicarboxyethyl)-AMP (R01135, EC 6.3.4.4). Catalysed by adenylosuccinate synthase: ABLL_0200.
(2) N6-(1,2-Dicarboxyethyl)-AMP <=> AMP. N6-(1,2-Dicarboxyethyl)-AMP <=> Fumarate + AMP (R01083, EC 4.3.2.2). Catalysed by adenylosuccinate lyase: ABLL_0078.
(3) AMP <=> ADP. ATP + AMP <=> 2 ADP (R00127, EC 2.7.4.3). Catalysed by adenylate kinase: ABLL_1003, ABLL_1004.
(4) ADP <=> ATP. ATP + NDP <=> ADP + Nucleoside triphosphate (R00331, EC 2.7.4.6). Catalysed by nucleoside-diphosphate kinase: ABLL_0408.

Reaction sequence 27
(1) D-Ribulose 5-phosphate <=> D-Arabinose 5-phosphate. D-Arabinose 5-phosphate <=> D-Ribulose 5-phosphate (R01530, EC 5.3.1.13). Catalysed by arabinose-5-phosphate isomerase: ABLL_0143.
(2) D-Arabinose 5-phosphate <=> 3-Deoxy-D-manno-octulosonate 8-phosphate. 3-Deoxy-D-manno-octulosonate 8-phosphate + Orthophosphate <=> Phosphoenolpyruvate + D-Arabinose 5-phosphate + H2O (R03254, EC 2.5.1.55). Catalysed by 2-dehydro-3-deoxyphosphooctonate aldolase (KDO 8-P synthase): ABLL_2319.
(3) 3-Deoxy-D-manno-octulosonate 8-phosphate <=> 3-Deoxy-D-manno-octulosonate. 3-Deoxy-D-manno-octulosonate 8-phosphate + H2O <=> 3-Deoxy-D-manno-octulosonate + Orthophosphate (R03350, EC 3.1.3.45). Catalysed by 3-deoxy-D-manno-octulosonate 8-phosphate phosphatase (KDO 8-P phosphatase): ABLL_1231.
(4) 3-Deoxy-D-manno-octulosonate <=> CMP-3-deoxy-D-manno-octulosonate. CTP + 3-Deoxy-D-manno-octulosonate <=> Diphosphate + CMP-3-deoxy-D-manno-octulosonate (R03351, EC 2.7.7.38). Catalysed by 3-deoxy-manno-octulosonate cytidylyltransferase (CMP-KDO synthetase): ABLL_1600.

Reaction sequence 28
(1) 3-Methyl-2-oxobutanoic acid + Acetyl-CoA <=> alpha-Isopropylmalate. alpha-Isopropylmalate + CoA <=> Acetyl-CoA + 3-Methyl-2-oxobutanoic acid + H2O (R01213, EC 2.3.3.13). Catalysed by 2-isopropylmalate synthase: ABLL_0601, ABLL_2051.
(2) alpha-Isopropylmalate => (2R,3S)-3-Isopropylmalate. alpha-Isopropylmalate <=> 2-Isopropylmaleate + H2O (R03968, EC 4.2.1.33). Catalysed by 3-isopropylmalate/(R)-2-methylmalate dehydratase large subunit: ABLL_0262; 3-isopropylmalate/(R)-2-methylmalate dehydratase small subunit: ABLL_1779. Then: (2R,3S)-3-Isopropylmalate <=> 2-Isopropylmaleate + H2O (R04001, EC 4.2.1.33). Catalysed by 3-isopropylmalate/(R)-2-methylmalate dehydratase large subunit: ABLL_0262; 3-isopropylmalate/(R)-2-methylmalate dehydratase small subunit: ABLL_1779.
(3) (2R,3S)-3-Isopropylmalate <=> 4-Methyl-2-oxopentanoate. (2R,3S)-3-Isopropylmalate + NAD+ <=> (2S)-2-Isopropyl-3-oxosuccinate + NADH + H+ (R04426, EC 1.1.1.85). Catalysed by 3-isopropylmalate dehydrogenase: ABLL_1778, ABLL_2465. Then: 4-Methyl-2-oxopentanoate + CO2 <=> (2S)-2-Isopropyl-3-oxosuccinate (R01652). Non-enzymatic.

Reaction sequence 29 (genes listed for only part of it)
(1) Acetyl-CoA <=> Malonyl-CoA. ATP + Acetyl-CoA + HCO3- <=> ADP + Orthophosphate + Malonyl-CoA (R00742, EC 6.4.1.2). Catalysed by acetyl-CoA carboxylase, biotin carboxylase subunit: ABLL_0128; acetyl-CoA carboxylase carboxyl transferase subunit alpha: ABLL_2539; acetyl-CoA carboxylase carboxyl transferase subunit beta: ABLL_0592; acetyl-CoA carboxylase biotin carboxyl carrier protein: ABLL_0127.
(2) Malonyl-CoA <=> Malonyl-[acyl-carrier protein]. Malonyl-CoA + Acyl-carrier protein <=> CoA + Malonyl-[acyl-carrier protein] (R01626, EC 2.3.1.39). Catalysed by [acyl-carrier-protein] S-malonyltransferase: ABLL_2062.
(3) From the substrate of step 1: Acetyl-CoA <=> Acetyl-[acyl-carrier protein]. Reaction R01624. No gene is listed for this step.
(4) Acetyl-[acyl-carrier protein] + Malonyl-[acyl-carrier protein] <=> Acetoacetyl-[acp]. Reaction R04355 (ABLL_2538), as in step 1 of reaction sequence 1.
Alternative to steps 3-4: Acetyl-CoA + Malonyl-[acyl-carrier protein] <=> Acetoacetyl-[acp]. Acetyl-CoA + Malonyl-[acyl-carrier protein] <=> Acetoacetyl-[acp] + CoA + CO2 (R10707, EC 2.3.1.180). Catalysed by 3-oxoacyl-[acyl-carrier-protein] synthase III: ABLL_0404.

Reaction sequence 30
(1) Pyruvate + Thiamin diphosphate => 2-(alpha-Hydroxyethyl)thiamine diphosphate. Pyruvate + Thiamin diphosphate <=> 2-(alpha-Hydroxyethyl)thiamine diphosphate + CO2 (R00014, EC 1.2.4.1, 2.2.1.6). Catalysed by pyruvate dehydrogenase E1 component: ABLL_1681; acetolactate synthase I/II/III large subunit: ABLL_1497, ABLL_2772; acetolactate synthase I/III small subunit: ABLL_1498.
(2) 2-(alpha-Hydroxyethyl)thiamine diphosphate + Enzyme N6-(lipoyl)lysine <=> [Dihydrolipoyllysine-residue acetyltransferase] S-acetyldihydrolipoyllysine + Thiamin diphosphate (R03270, EC 1.2.4.1). Catalysed by pyruvate dehydrogenase E1 component: ABLL_1681.
(3) [Dihydrolipoyllysine-residue acetyltransferase] S-acetyldihydrolipoyllysine => Acetyl-CoA + Enzyme N6-(dihydrolipoyl)lysine. Acetyl-CoA + Enzyme N6-(dihydrolipoyl)lysine <=> CoA + [Dihydrolipoyllysine-residue acetyltransferase] S-acetyldihydrolipoyllysine (R02569, EC 2.3.1.12). Catalysed by pyruvate dehydrogenase E2 component (dihydrolipoyllysine-residue acetyltransferase): ABLL_1682.
Alternative to steps 1-3: Pyruvate <=> Acetyl-CoA. Pyruvate + CoA + NAD+ <=> Acetyl-CoA + CO2 + NADH + H+ (R00209, EC 1.2.1.104). Catalysed by pyruvate dehydrogenase E1 component: ABLL_1681; dihydrolipoyl dehydrogenase: ABLL_1683; pyruvate dehydrogenase E2 component (dihydrolipoyllysine-residue acetyltransferase): ABLL_1682. Alternatively: 2 Reduced ferredoxin + Acetyl-CoA + CO2 + 2 H+ <=> 2 Oxidized ferredoxin + Pyruvate + CoA (R01196, EC 1.2.7.1, 1.2.7.11). Catalysed by pyruvate ferredoxin oxidoreductase alpha subunit: ABLL_0241; pyruvate ferredoxin oxidoreductase beta subunit: ABLL_0240; pyruvate ferredoxin oxidoreductase delta subunit: ABLL_0242; 2-oxoglutarate/2-oxoacid ferredoxin oxidoreductase subunit alpha: ABLL_1091; 2-oxoglutarate/2-oxoacid ferredoxin oxidoreductase subunit beta: ABLL_1090. Alternatively: Pyruvate + CoA + Oxidized flavodoxin <=> Acetyl-CoA + CO2 + Reduced flavodoxin (R10866, EC 1.2.8.1). Catalysed by pyruvate synthase (flavodoxin) subunit B: ABLL_0240; pyruvate synthase (flavodoxin) subunit C: ABLL_0243; pyruvate synthase (flavodoxin) subunit D: ABLL_0242.
(4) Enzyme N6-(dihydrolipoyl)lysine <=> Enzyme N6-(lipoyl)lysine. Enzyme N6-(dihydrolipoyl)lysine + NAD+ <=> Enzyme N6-(lipoyl)lysine + NADH + H+ (R07618, EC 1.8.1.4). Catalysed by dihydrolipoyl dehydrogenase: ABLL_1683.

Reaction sequence 31
(1) L-Glutamate <=> L-Glutamyl 5-phosphate. ATP + L-Glutamate <=> ADP + L-Glutamyl 5-phosphate (R00239, EC 2.7.2.11). Catalysed by glutamate 5-kinase: ABLL_2083.
(2) L-Glutamyl 5-phosphate <=> L-Glutamate 5-semialdehyde. L-Glutamate 5-semialdehyde + Orthophosphate + NADP+ <=> L-Glutamyl 5-phosphate + NADPH + H+ (R03313, EC 1.2.1.41). Catalysed by glutamate-5-semialdehyde dehydrogenase: ABLL_2252.
(3) L-Glutamate 5-semialdehyde <=> (S)-1-Pyrroline-5-carboxylate. L-Glutamate 5-semialdehyde <=> (S)-1-Pyrroline-5-carboxylate + H2O (R03314). Non-enzymatic.
(4) (S)-1-Pyrroline-5-carboxylate <=> L-Proline. L-Proline + NADP+ <=> (S)-1-Pyrroline-5-carboxylate + NADPH + H+ (R01251, EC 1.5.1.2). Catalysed by pyrroline-5-carboxylate reductase: ABLL_0720.

Reaction sequence 32
(1) Phosphatidate <=> CDP-diacylglycerol. CTP + Phosphatidate <=> Diphosphate + CDP-diacylglycerol (R01799, EC 2.7.7.41). Catalysed by phosphatidate cytidylyltransferase: ABLL_0274, ABLL_0321.

Name of this pathway: Metabolic pathways - Arcobacter sp. L
KEGG pathway arc01100
